One subsystem of AGORA 1.03 Bifidobacterium scardovii JCM 12489 = DSM 13734, a genome-scale metabolic model of Bifidobacterium scardovii JCM 12489 = DSM 13734: 9 reactions and 26 genes.

1. arabinotriose arabinosidase
   Arabinotriose + 2 H2O -> 3 L-arabinose  (extracellular space)
   Genes: (g.239975.CDS.2295 or g.239975.CDS.2416 or g.239975.CDS.2648 or g.239975.CDS.876 or g.239975.CDS.2556) or g.239975.CDS.179

2. Alpha-galactosidase (EC 3.2.1.22)
   H2O + mannotriose (beta-1,4) <-> D-Galactose + Melibiose  (cytosol)
   Genes: g.239975.CDS.497 or g.239975.CDS.1098 or g.239975.CDS.1799 or g.239975.CDS.1822 or g.239975.CDS.108 or g.239975.CDS.1774 or g.239975.CDS.2091 or g.239975.CDS.1859 or g.239975.CDS.1880 or g.239975.CDS.1539 or g.239975.CDS.2035 or g.239975.CDS.1756

3. a-galactosidase (stachyose)
   H2O + Stachyose <-> D-Galactose + Raffinose  (cytosol)
   Genes: g.239975.CDS.1756 or g.239975.CDS.2035 or g.239975.CDS.1880 or g.239975.CDS.1539 or g.239975.CDS.2091 or g.239975.CDS.1859 or g.239975.CDS.1774 or g.239975.CDS.1799 or g.239975.CDS.1822 or g.239975.CDS.108 or g.239975.CDS.1098 or g.239975.CDS.497

4. Raffinose galactohydrolase, EC 3.2.1, 3.2.1.22
   H2O + Raffinose -> D-Galactose + Sucrose  (cytosol)
   Genes: g.239975.CDS.108 or g.239975.CDS.1822 or g.239975.CDS.1799 or g.239975.CDS.1774 or g.239975.CDS.497 or g.239975.CDS.1098 or g.239975.CDS.2035 or g.239975.CDS.1756 or g.239975.CDS.1859 or g.239975.CDS.2091 or g.239975.CDS.1880 or g.239975.CDS.1539

5. sucrose hydrolyzing enzyme, EC 2.4.1.10, 2.4.1.4, 2.4.1.9
   H2O + Sucrose -> D-Fructose + D-glucose  (cytosol)
   Genes: g.239975.CDS.2526 or (g.239975.CDS.1305 or g.239975.CDS.1182 or g.239975.CDS.1767) or (g.239975.CDS.1865 or g.239975.CDS.1488)

6. raffinose hydrolyzing enzyme, EC 3.2.1.26
   H2O + Raffinose -> D-Fructose + Melibiose  (cytosol)
   Genes: g.239975.CDS.2028 or g.239975.CDS.911

7. a-galactosidase (melibiose), EC 3.2.1.22
   H2O + Melibiose -> D-Galactose + D-glucose  (cytosol)
   Genes: g.239975.CDS.1539 or g.239975.CDS.1880 or g.239975.CDS.1859 or g.239975.CDS.2091 or g.239975.CDS.1756 or g.239975.CDS.2035 or g.239975.CDS.1098 or g.239975.CDS.497 or g.239975.CDS.1774 or g.239975.CDS.1822 or g.239975.CDS.108 or g.239975.CDS.1799

8. Pectin degradation by extracellular endopolygalacturonase and pectinesterase, gut microbiota specific
   390 H2O + H+ + pectins -> 390 D-Galacturonate + 195 methanol  (extracellular space)

9. Xylan degradation, assumed extracellular
   527 H2O + Oat spelt xylan, MW 79200 (DOI: 10.1002/masy.200551405) = 528 xyl_D -> 528 aldehydo-D-xylose  (extracellular space)

Genes: g.239975.CDS.2295, g.239975.CDS.2416, g.239975.CDS.2648, g.239975.CDS.876, g.239975.CDS.2556, g.239975.CDS.179, g.239975.CDS.1539, g.239975.CDS.1880, g.239975.CDS.1859, g.239975.CDS.2091, g.239975.CDS.1756, g.239975.CDS.2035, g.239975.CDS.1098, g.239975.CDS.497, g.239975.CDS.1774, g.239975.CDS.1822, g.239975.CDS.108, g.239975.CDS.1799, g.239975.CDS.2028, g.239975.CDS.911, g.239975.CDS.2526, g.239975.CDS.1305, g.239975.CDS.1182, g.239975.CDS.1767, g.239975.CDS.1865, g.239975.CDS.1488

Subsystem: Plant polysaccharide degradation